GCF_964243945.1 (pascalaldo/bigg_models_data): Cofactor and Prosthetic Group Metabolism
Organism: an organism or community that the file does not name
10 reactions and 15 genes.
The model file names no subsystems; reactions are grouped by the subsystem or pathway that their identifiers have in BiGG, VMH, KEGG or MetaCyc, so a group may be only a fragment of its pathway.

- 4-(cytidine 5'-diphospho)-2-C-methyl-D-erythritol + ATP => 2-phospho-4-(cytidine 5'-diphospho)-2-C-methyl-D-erythritol + ADP + H+ in the cytosol. 4-(cytidine 5'-diphospho)-2-C-methyl-D-erythritol kinase, encoded by CLOINNGCF_964243945_05380.
- ATP + GTP => AMP + Guanosine 3'-diphosphate 5'-triphosphate + H+ in the cytosol. ATP:GTP 3'-diphosphotransferase (EC 2.7.6.5), encoded by CLOINNGCF_964243945_13130.
- ATP + Nicotinamide adenine dinucleotide => ADP + Nicotinamide adenine dinucleotide phosphate + H+ in the cytosol. NAD kinase, encoded by CLOINNGCF_964243945_06045.
- Phosphate + N Ribosylnicotinamide <=> Nicotinamide + Alpha-D-Ribose 1-phosphate + H+ in the cytosol. Purine-nucleoside phosphorylase, encoded by CLOINNGCF_964243945_16800.
- Fe2+ + Staphyloferrin A <=> Iron bound extracellular staphyloferrin A in the extracellular space. Staphyloferrin A Mediated Iron Acquisition, encoded by CLOINNGCF_964243945_02540.
- Fe2+ + Staphyloferrin B <=> Iron bound extracellular staphyloferrin B in the extracellular space. Staphyloferrin B Mediated Iron Acquisition, encoded by CLOINNGCF_964243945_02540.
- Hydrogen peroxide + Reduced thioredoxin => 2 H2O + Oxidized thioredoxin in the cytosol. Hydrogen peroxide reductase (thioredoxin) (EC 1.11.1.15, 1.11.1.16), encoded by CLOINNGCF_964243945_09900 or CLOINNGCF_964243945_12160 or CLOINNGCF_964243945_12460 or CLOINNGCF_964243945_14265 or (CLOINNGCF_964243945_00350 and CLOINNGCF_964243945_00880) or (CLOINNGCF_964243945_00880 and CLOINNGCF_964243945_02610) or (CLOINNGCF_964243945_09900 and CLOINNGCF_964243945_12160) or (CLOINNGCF_964243945_11035 and CLOINNGCF_964243945_12160) or (CLOINNGCF_964243945_12160 and CLOINNGCF_964243945_14265).
- ATP + Thiamin => AMP + Thiamine diphosphate + H+ in the cytosol. Thiamine diphosphokinase, encoded by CLOINNGCF_964243945_07365.
- N-Lipoyl gcvh-L protein + Nicotinamide adenine dinucleotide => N-Lipoyl ADP-ribose gcvh-L protein + Nicotinamide in the cytosol. GcvH-L complex ADP ribosylation, no gene assigned.
- N-Lipoyl ADP-ribose gcvh-L protein + H2O => ADPribose + N-Lipoyl gcvh-L protein + H+ in the cytosol. GcvH-L complex reverse ADP ribosylation, encoded by CLOINNGCF_964243945_05325.

Genes: CLOINNGCF_964243945_05380, CLOINNGCF_964243945_05325, CLOINNGCF_964243945_13130, CLOINNGCF_964243945_06045, CLOINNGCF_964243945_16800, CLOINNGCF_964243945_02540, CLOINNGCF_964243945_09900, CLOINNGCF_964243945_12160, CLOINNGCF_964243945_12460, CLOINNGCF_964243945_14265, CLOINNGCF_964243945_00350, CLOINNGCF_964243945_00880, CLOINNGCF_964243945_02610, CLOINNGCF_964243945_11035, CLOINNGCF_964243945_07365